One subsystem of SRR9220105.asm1 (Gibbons-Lab/2021_microbiome_course_data), a genome-scale metabolic model of an organism or community that the file does not name: 8 reactions and 6 genes.
The model file names no subsystems; reactions are grouped by the subsystem or pathway that their identifiers have in BiGG, VMH, KEGG or MetaCyc, so a group may be only a fragment of its pathway.

reaction | equation | compartment | EC | gene rule | PMID
Adenosylcobinamide-phosphate synthase | Adenosyl-cobyric acid + 1-Aminopropan-2-ol + ATP => Adenosyl cobinamide + ADP + H+ + Phosphate | cytosol | 6.3.1.10 | k141_5_32 | -
Adenosylcobinamide-phosphate synthase | Adenosyl-cobyric acid + D-1-Aminopropan-2-ol O-phosphate + ATP => Adenosyl cobinamide phosphate + ADP + H+ + Phosphate | cytosol | 6.3.1.10 | k141_5_17 or k141_5_32 | -
Hydroxymethylpyrimidine kinase (CTP) | 4-Amino-5-hydroxymethyl-2-methylpyrimidine + CTP => 4-Amino-2-methyl-5-phosphomethylpyrimidine + CDP + H+ | cytosol | - | k141_5_150 | -
Hydroxymethylpyrimidine kinase (UTP) | 4-Amino-5-hydroxymethyl-2-methylpyrimidine + UTP => 4-Amino-2-methyl-5-phosphomethylpyrimidine + H+ + UDP | cytosol | - | k141_5_150 | -
Hydroxymethylpyrimidine kinase (GTP) | 4-Amino-5-hydroxymethyl-2-methylpyrimidine + GTP => 4-Amino-2-methyl-5-phosphomethylpyrimidine + GDP + H+ | cytosol | - | k141_5_150 | -
5,10-methylenetetrahydrofolate reductase (FADH2) | FADH2 + H+ + 5,10-Methylenetetrahydrofolate => 5-Methyltetrahydrofolate + FAD | cytosol | 1.7.99.5 | k141_276_295 | -
Phosphopantothenate-cysteine ligase | D-4'-Phosphopantothenate + CTP + L-Cysteine => N-((R)-4-Phosphopantothenoyl)-L-cysteine + CDP + H+ + Phosphate | cytosol | 6.3.2.5 | k141_160_83 | -
Protoporphyrinogen oxidase (anaerobic, menaquinone) | 3 Menaquinone 8 + Protoporphyrinogen IX => 3 Menaquinol 8 + Protoporphyrin | cytosol | - | k141_335_1 | -

Genes: k141_5_32, k141_5_17, k141_5_150, k141_276_295, k141_160_83, k141_335_1

Subsystem: Vitamins and Cofactor Biosynthesis